# Cardiolipin Biosynthesis CL(i-13:0/i-19:0/i-21:0/i-20:0) (SMP0059462, PW060401)

Organism: Homo sapiens
Category: Metabolite Pathway / Disease

## Description
Cardiolipin (CL) is an important component of the inner mitochondrial membrane where it constitutes about 20% of the total lipid composition. It is essential for the optimal function of numerous enzymes that are involved in mitochondrial energy metabolism. (Wikipedia) Cardiolipin biosynthesis occurs mainly in the mitochondria, but there also exists an alternative synthesis route for CDP-diacylglycerol that takes place in the endoplasmic reticulum. This second route may supplement this pathway. All membrane-localized enzymes are coloured dark green in the image. First, dihydroxyacetone phosphate (or glycerone phosphate) from glycolysis is used by the cytosolic enzyme glycerol-3-phosphate dehydrogenase [NAD(+)] to synthesize sn-glycerol 3-phosphate. Second, the mitochondrial outer membrane enzyme glycerol-3-phosphate acyltransferase esterifies an acyl-group to the sn-1 position of sn-glycerol 3-phosphate to form 1-acyl-sn-glycerol 3-phosphate (lysophosphatidic acid or LPA). Third, the enzyme 1-acyl-sn-glycerol-3-phosphate acyltransferase converts LPA into phosphatidic acid (PA or 1,2-diacyl-sn-glycerol 3-phosphate) by esterifying an acyl-group to the sn-2 position of the glycerol backbone. PA is then transferred to the inner mitochondrial membrane to continue cardiolipin synthesis. Fourth, magnesium-dependent phosphatidate cytidylyltransferase catalyzes the conversion of PA into CDP-diacylglycerol. Fifth, CDP-diacylglycerol--glycerol-3-phosphate 3-phosphatidyltransferase synthesizes phosphatidylglycerophosphate (PGP). Sixth, phosphatidylglycerophosphatase and protein-tyrosine phosphatase dephosphorylates PGP to form phosphatidylglycerol (PG). Last, cardiolipin synthase catalyzes the synthesis of cardiolipin by transferring a phosphatidyl group from a second CDP-diacylglycerol to PG. It requires a divalent metal cation cofactor. Newly synthesized cardiolipins undergo remodeling, a process carried out by the enzyme tafazzin. A mutated tafazzin gene disrupts this post-synthetic remodeling and causes Barth syndrome (BTHS), an X-linked human disease (PMID: 16973164). BTHS patients seem to lack acyl specificity and consequently, many potential cardiolipin species can exist (PMID: 16226238).

## Proteins
Phosphatidate cytidylyltransferase 2 (CDS2, O95674); Cardiolipin synthase (CRLS1, Q9UJA2); CDP-diacylglycerol--glycerol-3-phosphate 3-phosphatidyltransferase, mitochondrial (PGS1, Q32NB8); Glycerol-3-phosphate acyltransferase 1, mitochondrial (GPAM, Q9HCL2); Glycerol-3-phosphate dehydrogenase [NAD(+)], cytoplasmic (GPD1, P21695); Phosphatidylglycerophosphatase and protein-tyrosine phosphatase 1 (PTPMT1, Q8WUK0); 1-acyl-sn-glycerol-3-phosphate acyltransferase epsilon (AGPAT5, Q9NUQ2)

## Metabolites
CDP-DG(i-13:0/i-19:0); CDP-DG(i-21:0/i-20:0); CL(i-13:0/i-19:0/i-21:0/i-20:0); Coenzyme A; Cytidine monophosphate; Cytidine triphosphate; Dihydroxyacetone phosphate; Glycerol 3-phosphate; Hydrogen Ion; Isononadecanoyl-CoA; Isotridecanoyl-CoA; LPA(i-13:0/0:0); NAD; NADH; PA(i-13:0/i-19:0); PG(i-13:0/i-19:0); PGP(i-13:0/i-19:0); Phosphate; Pyrophosphate; Water

## Reactions
1. NADH + Dihydroxyacetone phosphate + Hydrogen Ion => NAD + Glycerol 3-phosphate; catalysed by Glycerol-3-phosphate dehydrogenase [NAD(+)], cytoplasmic (GPD1)
2. Isotridecanoyl-CoA + Glycerol 3-phosphate => Coenzyme A + LPA(i-13:0/0:0); catalysed by Glycerol-3-phosphate acyltransferase 1, mitochondrial (GPAM)
3. LPA(i-13:0/0:0) + Isononadecanoyl-CoA => Coenzyme A + PA(i-13:0/i-19:0); catalysed by 1-acyl-sn-glycerol-3-phosphate acyltransferase epsilon (AGPAT5)
4. Cytidine triphosphate + PA(i-13:0/i-19:0) => CDP-DG(i-13:0/i-19:0) + Pyrophosphate; catalysed by Phosphatidate cytidylyltransferase 2 (CDS2); EC 2.7.7.41
5. CDP-DG(i-13:0/i-19:0) + Glycerol 3-phosphate => PGP(i-13:0/i-19:0) + Cytidine monophosphate; catalysed by CDP-diacylglycerol--glycerol-3-phosphate 3-phosphatidyltransferase, mitochondrial (PGS1); EC 2.7.8.5
6. PGP(i-13:0/i-19:0) + Water => PG(i-13:0/i-19:0) + Phosphate; catalysed by Phosphatidylglycerophosphatase and protein-tyrosine phosphatase 1 (PTPMT1)
7. CDP-DG(i-21:0/i-20:0) + PG(i-13:0/i-19:0) => Cytidine monophosphate + CL(i-13:0/i-19:0/i-21:0/i-20:0); catalysed by Cardiolipin synthase (CRLS1)

## Linked pathways
Glycolysis via Dihydroxyacetone phosphate

## References
PMID 16678169, PMID 21173190, PMID 22409430, PMID 18238778, PMID 16460752, PMID 24549054, PMID 7772607, PMID 14702039, PMID 17974005